One subsystem of 47715.1833 (emmamglass/ProbioticsAndWomensHealth), a genome-scale metabolic model of Lacticaseibacillus rhamnosus: 5 reactions and 6 genes.
The model file names no subsystems; reactions are grouped by the subsystem or pathway that their identifiers have in BiGG, VMH, KEGG or MetaCyc, so a group may be only a fragment of its pathway.
Gene identifiers with a prefix, such as pam:PANA_1376, appear to be sequence matches in KEGG and can belong to other species.

reaction | equation | compartment | EC | gene rule | PMID
alkanesulfonate, reduced-FMN:oxygen oxidoreductase | Alkanesulfonate + FMNH2 + O2 ⇌ FMN + Sulfite + RCHO + H2O | cytosol | 1.14.14.5 | pam:PANA_1376 or hah:Halar_2783 | -
thiosulfate:cyanide sulfurtranserase | HCN + H2S2O3 ⇌ Thiocyanate + H+ + Sulfite | cytosol | 2.8.1.1 | bri:FDF13_08965 | -
3'-Phospho-5'-Adenylyl Sulfate 3'-Phosphohydrolase | H2O + 3-phosphoadenylylsulfate → Phosphate + APS | cytosol | 3.1.3.7 | lro:LOCK900_2771 or apoc:APORC_0278 or lro:LOCK900_0708 | -
rxn40040_c | 5 H2O + 8 Cytochrome c3+ + H2S2O3 ⇌ 2 Sulfate + 11 H+ + 8 Cytochrome c2+ | cytosol | - | - | -
L-Homocysteine Hydrogen-Sulfide-Lyase (Deaminating; 2-Oxobutanoate-Forming) | H2O + Homocysteine → NH3 + H+ + 2-Oxobutyrate + H2S | cytosol | 4.4.1.2 | - | -

Genes: pam:PANA_1376, hah:Halar_2783, lro:LOCK900_2771, apoc:APORC_0278, lro:LOCK900_0708, bri:FDF13_08965

Subsystem: Sulfur metabolism